One subsystem of AGORA2 Bacteroides sp 20 3, a genome-scale metabolic model of Bacteroides sp 20 3, version 2.01: 19 reactions and 18 genes.

- N(2)-acetyl-L-ornithine + Carbamoyl phosphate -> N-Acetyl-L-citrulline + phosphate in the cytosol. N-acetylornithine carbamoyltransferase (EC 2.1.3.9), encoded by 469591.4.peg.4373.
- N(2)-acetyl-L-ornithine + 2-Oxoglutarate <-> 2-acetamido-5-oxopentanoate + L-glutamate in the cytosol. acetylornithine transaminase (EC 2.6.1.11), encoded by 469591.4.1434_7.peg.
- ATP + L-glutamate -> ADP + L-Glutamate 5-phosphate in the cytosol. glutamate 5-kinase (EC 2.7.2.11), encoded by 469591.4.4370.peg.
- L-Glutamate 5-phosphate + H+ + NADPH <-> L-Glutamate 5-semialdehyde + NADP+ + phosphate in the cytosol. Glutamate-5-semialdehyde dehydrogenase, reversible (EC 1.2.1.41), encoded by 469591.4.4371.peg.
- N(2)-acetyl-L-ornithine + L-glutamate <-> N-acetyl-L-glutamate(2-) + Ornithine in the cytosol. ornithine transacetylase (EC 2.3.1.35), encoded by 469591.4.94_17.peg.
- N-acetyl-L-glutamate(2-) + ATP -> N-acetyl-L-gamma-glutamyl phosphate(3-) + ADP in the cytosol. acetylglutamate kinase (EC 2.7.2.8), encoded by 469591.4.peg.3626.
- Ornithine + Succinate -> H2O + N2-Succinyl-L-ornithine in the cytosol. putative succinylornthine synthesis (hypothetical reaction), no gene assigned.
- 2-Oxoglutarate + N2-Succinyl-L-ornithine -> L-glutamate + N2-Succinyl-L-glutamate 5-semialdehyde in the cytosol. Succinylornithine transaminase (EC 2.6.1.81), encoded by 469591.4.peg.3492.
- 2-Oxoglutarate + Ornithine -> L-Glutamate 5-semialdehyde + L-glutamate in the cytosol. ornithine transaminase (EC 2.6.1.13), encoded by 469591.4.peg.3492.
- agmatinium(2+) + H2O -> N-Carbamoylputrescine + Ammonium in the cytosol. Agmantine deiminase (EC 3.5.3.12), encoded by 469591.4.peg.2584.
- H2O + 2 H+ + N-Carbamoylputrescine -> CO2 + Ammonium + Putrescine in the cytosol. N-Carbamoylputrescine amidase (EC 3.5.1.53), encoded by 469591.4.peg.2585.
- 2-Oxoglutarate + erythro-4-hydroxy-L-glutamate(1-) -> 4-hydroxy-2-oxoglutarate(2-) + L-glutamate in the cytosol. L-Erythro-4-Hydroxyglutamate:2-Oxoglutarate Aminotransferase (EC 2.6.1.1), encoded by 469591.4.peg.2267 or 469591.4.peg.2335 or 469591.4.peg.2517 or 469591.4.peg.3902 or 469591.4.peg.544.
- 4-hydroxy-2-oxoglutarate(2-) <-> glyoxylate + Pyruvate in the cytosol. 2-dehydro-3-deoxy-phosphogluconate aldolase (EC 4.1.2.14), encoded by 469591.4.peg.4793.
- 5-Methylthio-5-deoxy-D-ribose 1-phosphate <-> 5-Methylthio-5-deoxy-D-ribulose 1-phosphate in the cytosol. 5-Methylthioribose-1-Phosphate Isomerase (EC 5.3.1.23), encoded by 469591.4.peg.4390.
- NADP+ + L-proline <-> 1-Pyrroline-5-carboxylate + 2 H+ + NADPH in the cytosol. L-ProlineNADP+ 5-oxidoreductase (EC 1.5.1.2), encoded by 469591.4.peg.4363.
- NAD+ + L-proline -> 1-Pyrroline-5-carboxylate + 2 H+ + NADH in the cytosol. L-ProlineNAD+ 5-Oxidoreductase (EC 1.5.1.2, 1.5.99.8), encoded by 469591.4.peg.4363.
- Acetyl-CoA + Spermidine -> N(1)-acetylspermidinium(2+) + CoA + H+ in the cytosol. Spermidine acetyltransferase (EC 2.3.1.57), encoded by 469591.4.peg.2265.
- Acetyl-CoA + Spermidine -> CoA + H+ + N(8)-acetylspermidinium(2+) in the cytosol. Spermidine acetyltransferase (N8) (EC 2.3.1.57, 2.6.1.29), encoded by 469591.4.peg.2265.
- H2O + N-succinyl-L-citrulline -> L-citrulline + H+ + Succinate in the cytosol. N-succinyl-L-citrulline desuccinylase (spontaneous), no gene assigned.

Genes: 469591.4.peg.3626, 469591.4.peg.4373, 469591.4.1434_7.peg, 469591.4.peg.2584, 469591.4.peg.4793, 469591.4.peg.2267, 469591.4.peg.2335, 469591.4.peg.2517, 469591.4.peg.3902, 469591.4.peg.544, 469591.4.4371.peg, 469591.4.4370.peg, 469591.4.peg.4390, 469591.4.peg.2585, 469591.4.peg.3492, 469591.4.94_17.peg, 469591.4.peg.4363, 469591.4.peg.2265

Subsystem: Arginine and proline metabolism